# Metabolic pathways - Tropicibacter oceani (part 6 of 8)
KEGG pathway try01100
Organism: Tropicibacter oceani (Prokaryotes > Bacteria > Alphaproteobacteria > Tropicibacter)
The steps and any description are KEGG's general ones. This genome's genes are matched to them by orthology.

Further reactions:
- Acetoacetyl-CoA <=> (S)-3-Hydroxybutanoyl-CoA. (S)-3-Hydroxybutanoyl-CoA + NADP+ <=> Acetoacetyl-CoA + NADPH + H+ (R01976, EC 1.1.1.157). Catalysed by 3-hydroxybutyryl-CoA dehydrogenase: QF118_06445.
- (S)-3-Hydroxybutanoyl-CoA <=> (R)-3-Hydroxybutanoyl-CoA (R03276, EC 5.1.2.3). Catalysed by 3-hydroxyacyl-CoA dehydrogenase / enoyl-CoA hydratase / 3-hydroxybutyryl-CoA epimerase: QF118_08940.
- (R)-3-Hydroxybutanoyl-CoA <=> Poly-beta-hydroxybutyrate. n (R)-3-Hydroxybutanoyl-CoA <=> Poly-beta-hydroxybutyrate + n CoA (R04254, EC 2.3.1.304). Catalysed by poly[(R)-3-hydroxyalkanoate] polymerase subunit PhaC: QF118_08675, phaC (QF118_16390).
- Poly-beta-hydroxybutyrate <=> (R)-3-((R)-3-Hydroxybutanoyloxy)butanoate. Poly-beta-hydroxybutyrate + H2O <=> Poly[(R)-3-hydroxybutanoate]x + (R)-3-((R)-3-Hydroxybutanoyloxy)butanoate (R05118, EC 3.1.1.75). Catalysed by poly(3-hydroxybutyrate) depolymerase: phaZ (QF118_16385).
- 3-Oxopropanoate <=> beta-Alanine. beta-Alanine + 2-Oxoglutarate <=> 3-Oxopropanoate + L-Glutamate (R00908, EC 2.6.1.19). Catalysed by 4-aminobutyrate aminotransferase / (S)-3-amino-2-methylpropionate transaminase / 5-aminovalerate transaminase: gabT.
- Propanoyl-CoA <=> Propanoyl phosphate. Propanoyl-CoA + Orthophosphate <=> Propanoyl phosphate + CoA (R00921, EC 2.3.1.8). Catalysed by phosphate acetyltransferase: QF118_02540.
- Methylmalonate <=> (R)-Methylmalonyl-CoA. Methylmalonate + CoA + ATP <=> (R)-Methylmalonyl-CoA + AMP + Diphosphate (R03383, EC 6.2.1.-). Catalysed by malonyl-CoA/methylmalonyl-CoA synthetase: QF118_16620.
- 2,5-Dichloro-4-oxohex-2-enedioate <=> 2,5-Dichloro-carboxymethylenebut-2-en-4-olide. 2,5-Dichloro-carboxymethylenebut-2-en-4-olide + H2O <=> 2,5-Dichloro-4-oxohex-2-enedioate (R06835, EC 3.1.1.45). Catalysed by carboxymethylenebutenolidase: yghX (QF118_18240).
- L-Glutamate <=> L-Glutamine. L-Glutamine + H2O <=> L-Glutamate + Ammonia (R00256, EC 3.5.1.2, 6.3.5.5). Catalysed by carbamoyl-phosphate synthase large subunit: carB; carbamoyl-phosphate synthase small subunit: carA; phosphoribosylformylglycinamidine synthase subunit PurQ / glutaminase: purQ.
- L-Glutamate <=> D-Glutamate (R00260, EC 5.1.1.3). Catalysed by glutamate racemase: QF118_14040.
- 2-Oxoglutarate <=> L-Glutamate. 2 L-Glutamate + NADP+ <=> L-Glutamine + 2-Oxoglutarate + NADPH + H+ (R00114, EC 1.4.1.13). Catalysed by glutamate synthase (NADPH) large chain: gltB; glutamate synthase (NADPH) small chain: QF118_08080.
- L-Glutamate <=> (S)-1-Pyrroline-5-carboxylate. (S)-1-Pyrroline-5-carboxylate + NAD+ + 2 H2O <=> L-Glutamate + NADH + H+ (R00707, EC 1.2.1.88). Catalysed by RHH-type transcriptional regulator, proline utilization regulon repressor / proline dehydrogenase / delta 1-pyrroline-5-carboxylate dehydrogenase: putA.
- 2-Oxoglutarate <=> L-Glutamate. L-Glutamate + NAD+ + H2O <=> 2-Oxoglutarate + Ammonia + NADH + H+ (R00243, EC 1.4.1.3). Catalysed by glutamate dehydrogenase (NAD(P)+): QF118_18315.
- Glyoxylate <=> Glycolate. Glycolate + NADP+ <=> Glyoxylate + NADPH + H+ (R00465, EC 1.1.1.79). Catalysed by glyoxylate/hydroxypyruvate reductase: QF118_18530.
- (4R)-4-Hydroxy-2-oxoglutarate <=> L-erythro-4-Hydroxyglutamate. L-erythro-4-Hydroxyglutamate + 2-Oxoglutarate <=> (4R)-4-Hydroxy-2-oxoglutarate + L-Glutamate (R05052, EC 2.6.1.1). Catalysed by aspartate aminotransferase: QF118_07800; aspartate aminotransferase: QF118_04725.
- L-erythro-4-Hydroxyglutamate <=> L-1-Pyrroline-3-hydroxy-5-carboxylate. L-1-Pyrroline-3-hydroxy-5-carboxylate + NAD+ + 2 H2O <=> L-erythro-4-Hydroxyglutamate + NADH + H+ (R04444, EC 1.2.1.88). Catalysed by RHH-type transcriptional regulator, proline utilization regulon repressor / proline dehydrogenase / delta 1-pyrroline-5-carboxylate dehydrogenase: putA.
- L-erythro-4-Hydroxyglutamate <=> L-1-Pyrroline-3-hydroxy-5-carboxylate. L-1-Pyrroline-3-hydroxy-5-carboxylate + NADP+ + 2 H2O <=> L-erythro-4-Hydroxyglutamate + NADPH + H+ (R04445, EC 1.2.1.88). Catalysed by RHH-type transcriptional regulator, proline utilization regulon repressor / proline dehydrogenase / delta 1-pyrroline-5-carboxylate dehydrogenase: putA.
- L-erythro-4-Hydroxyglutamate <=> L-4-Hydroxyglutamate semialdehyde. L-erythro-4-Hydroxyglutamate + NADH + H+ <=> L-4-Hydroxyglutamate semialdehyde + NAD+ + H2O (R05051, EC 1.2.1.88). Catalysed by RHH-type transcriptional regulator, proline utilization regulon repressor / proline dehydrogenase / delta 1-pyrroline-5-carboxylate dehydrogenase: putA.
- (4R)-4-Hydroxy-2-oxoglutarate <=> L-erythro-4-Hydroxyglutamate. D-Aspartate + (4R)-4-Hydroxy-2-oxoglutarate <=> Oxaloacetate + L-erythro-4-Hydroxyglutamate (R05053, EC 2.6.1.21). Catalysed by D-alanine transaminase: QF118_05645.
- Glyoxylate <=> Glycolate. Glycolate + Acceptor <=> Glyoxylate + Reduced acceptor (R00476, EC 1.1.99.14). Catalysed by glycolate dehydrogenase FAD-linked subunit: QF118_02435; glycolate dehydrogenase FAD-binding subunit: QF118_02430; glycolate dehydrogenase iron-sulfur subunit: glcF.
- L-Serine + Glyoxylate <=> Glycine + Hydroxypyruvate. L-Serine + Pyruvate <=> Hydroxypyruvate + L-Alanine (R00585, EC 2.6.1.51). Catalysed by alanine-glyoxylate transaminase / serine-glyoxylate transaminase / serine-pyruvate transaminase: QF118_17625.
- Glycolaldehyde <=> Glycolate. Glycolaldehyde + NAD+ + H2O <=> Glycolate + NADH + H+ (R01333, EC 1.2.1.21). Catalysed by lactaldehyde dehydrogenase / glycolaldehyde dehydrogenase: QF118_17355.
- Glycine <=> L-Threonine. L-Threonine <=> Glycine + Acetaldehyde (R00751, EC 4.1.2.48). Catalysed by threonine aldolase: QF118_05495.
- Pyruvate <=> (S)-Lactate. (S)-Lactate + 2 Ferricytochrome c <=> Pyruvate + 2 Ferrocytochrome c + 2 H+ (R00196, EC 1.1.2.3). Catalysed by L-lactate dehydrogenase (cytochrome): QF118_09070, QF118_18965.
- Acetate <=> Acetyl adenylate. ATP + Acetate <=> Diphosphate + Acetyl adenylate (R00316, EC 6.2.1.1). Catalysed by acetyl-CoA synthetase: acs, QF118_11380, acsA.
- Acetyl adenylate <=> Acetyl-CoA. Acetyl adenylate + CoA <=> AMP + Acetyl-CoA (R00236, EC 6.2.1.1). Catalysed by acetyl-CoA synthetase: acs, QF118_11380, acsA.
- Acetaldehyde <=> Acetate. Acetaldehyde + NAD+ + H2O <=> Acetate + NADH + H+ (R00710, EC 1.2.1.3). Catalysed by aldehyde dehydrogenase (NAD+): QF118_00245, QF118_02130, QF118_04765.
- alpha-D-Ribose 1-methylphosphonate 5-triphosphate <=> alpha-D-Ribose 1-methylphosphonate 5-phosphate. alpha-D-Ribose 1-methylphosphonate 5-triphosphate + H2O <=> alpha-D-Ribose 1-methylphosphonate 5-phosphate + Diphosphate (R10186, EC 3.6.1.63). Catalysed by alpha-D-ribose 1-methylphosphonate 5-triphosphate diphosphatase: QF118_01500.
- alpha-D-Ribose 1,2-cyclic phosphate 5-phosphate <=> D-Ribose 1,5-bisphosphate. alpha-D-Ribose 1,2-cyclic phosphate 5-phosphate + H2O <=> D-Ribose 1,5-bisphosphate (R10205, EC 3.1.4.55). Catalysed by phosphoribosyl 1,2-cyclic phosphate phosphodiesterase: QF118_15785.
- Methylglyoxal <=> Pyruvate. Methylglyoxal + NAD+ + H2O <=> Pyruvate + NADH + H+ (R00203, EC 1.2.1.22). Catalysed by lactaldehyde dehydrogenase / glycolaldehyde dehydrogenase: QF118_17355.
- Pyruvate <=> (R)-Lactate. (R)-Lactate + 2 Ferricytochrome c <=> Pyruvate + 2 Ferrocytochrome c + 2 H+ (R00197, EC 1.1.2.4). Catalysed by D-lactate dehydrogenase (cytochrome): QF118_09215, QF118_15390.
- Pyruvate <=> Acetyl-CoA. Pyruvate + CoA + NAD+ <=> Acetyl-CoA + CO2 + NADH + H+ (R00209, EC 1.2.1.104). Catalysed by pyruvate dehydrogenase E1 component subunit alpha: pdhA (QF118_11285); pyruvate dehydrogenase E1 component subunit beta: QF118_11275, pdhA (QF118_19420); pyruvate dehydrogenase E1 component: aceE (QF118_01135); dihydrolipoyl dehydrogenase: lpdA; pyruvate dehydrogenase E2 component (dihydrolipoyllysine-residue acetyltransferase): aceF (QF118_01130), QF118_11265, QF118_19425.
- Pyruvate <=> L-Cysteine. L-Cysteine + H2O <=> Hydrogen sulfide + Pyruvate + Ammonia (R00782, EC 4.4.1.13). Catalysed by cysteine-S-conjugate beta-lyase: QF118_05250.
- L-Cystine <=> Thiocysteine. L-Cystine + H2O <=> Pyruvate + Ammonia + Thiocysteine (R02408, EC 4.4.1.13). Catalysed by cysteine-S-conjugate beta-lyase: QF118_05250.
- L-Cysteate <=> 3-Sulfopyruvate. L-Cysteate + 2-Oxoglutarate <=> 3-Sulfopyruvate + L-Glutamate (R02433, EC 2.6.1.1). Catalysed by aspartate aminotransferase: QF118_07800; aspartate aminotransferase: QF118_04725.
- Pyruvate <=> D-Alanine. D-Alanine + 2-Oxoglutarate <=> Pyruvate + D-Glutamate (R01148, EC 2.6.1.21). Catalysed by D-alanine transaminase: QF118_05645.
- D-Alanine <=> D-Alanyl-D-alanine. ATP + 2 D-Alanine <=> ADP + Orthophosphate + D-Alanyl-D-alanine (R01150, EC 6.3.2.4). Catalysed by D-alanine-D-alanine ligase: QF118_15425.
- D-Alanine <=> O-D-Alanyl-poly(ribitol phosphate). ATP + D-Alanine + Poly(ribitol phosphate) <=> AMP + Diphosphate + O-D-Alanyl-poly(ribitol phosphate) (R02718, EC 6.1.1.13). Catalysed by D-alanine--poly(phosphoribitol) ligase subunit 1: QF118_02875, QF118_02885.
- Pyruvate <=> D-Alanine. D-Amino acid + Pyruvate <=> 2-Oxo acid + D-Alanine (R01344, EC 2.6.1.21). Catalysed by D-alanine transaminase: QF118_05645.
- Pyruvate <=> Mercaptopyruvate. Mercaptopyruvate + Thioredoxin <=> Hydrogen sulfide + Pyruvate + Thioredoxin disulfide (R03105, EC 2.8.1.2). Catalysed by thiosulfate/3-mercaptopyruvate sulfurtransferase: sseA (QF118_04720).
- 3-Sulfinylpyruvate <=> 3-Sulfino-L-alanine. 3-Sulfino-L-alanine + 2-Oxoglutarate <=> 3-Sulfinylpyruvate + L-Glutamate (R02619, EC 2.6.1.1). Catalysed by aspartate aminotransferase: QF118_07800; aspartate aminotransferase: QF118_04725.
- L-Cysteine + [Enzyme]-cysteine <=> [Enzyme]-S-sulfanylcysteine. [Enzyme]-cysteine + L-Cysteine <=> [Enzyme]-S-sulfanylcysteine + L-Alanine (R07460, EC 2.8.1.7). Catalysed by cysteine desulfurase: QF118_14900.
- Sulfoacetaldehyde <=> Acetyl phosphate. Sulfoacetaldehyde + Orthophosphate <=> Acetyl phosphate + Sulfite (R05651, EC 2.3.3.15). Catalysed by sulfoacetaldehyde acetyltransferase: xsc (QF118_02545).
- Taurine <=> Sulfoacetaldehyde. Taurine + Pyruvate <=> Sulfoacetaldehyde + L-Alanine (R05652, EC 2.6.1.77). Catalysed by taurine-pyruvate aminotransferase: QF118_18805.
- Mercaptopyruvate <=> L-Cysteine. L-Cysteine + 2-Oxoglutarate <=> Mercaptopyruvate + Glutamate (R00896, EC 2.6.1.1). Catalysed by aspartate aminotransferase: QF118_07800; aspartate aminotransferase: QF118_04725.
- Phosphoenolpyruvate <=> Pyruvate. Nucleoside triphosphate + Pyruvate <=> NDP + Phosphoenolpyruvate (R02320, EC 2.7.1.40). Catalysed by pyruvate kinase: pyk.
- Glycine + Glyoxylate <=> D-erythro-3-Hydroxyaspartate. D-erythro-3-Hydroxyaspartate <=> Glycine + Glyoxylate (R09718, EC 4.1.3.41). Catalysed by 3-hydroxy-D-aspartate aldolase: QF118_19080.
- Glyoxylate <=> Glycolate. Glycolate + NAD+ <=> Glyoxylate + NADH + H+ (R00717, EC 1.1.1.26). Catalysed by glyoxylate reductase: QF118_02690.
- 2-Oxoglutarate <=> Succinyl-CoA. 2-Oxoglutarate + CoA + NAD+ <=> Succinyl-CoA + CO2 + NADH + H+ (R08549, EC 1.2.1.105). Catalysed by 2-oxoglutarate dehydrogenase E1 component: QF118_18730; dihydrolipoyl dehydrogenase: lpdA; 2-oxoglutarate dehydrogenase E2 component (dihydrolipoamide succinyltransferase): odhB.
- D-Glutamate <=> D-Glutamine. D-Glutamine + H2O <=> D-Glutamate + Ammonia (R01579, EC 3.5.1.2). Catalysed by phosphoribosylformylglycinamidine synthase subunit PurQ / glutaminase: purQ.
- Long-chain acyl-[acyl-carrier protein] <=> 5'-Methylthioadenosine. Acyl-[acyl-carrier protein] + S-Adenosyl-L-methionine <=> Acyl-carrier protein + 5'-Methylthioadenosine + N-Acyl-L-homoserine lactone (R08940, EC 2.3.1.184). Catalysed by acyl homoserine lactone synthase: QF118_02980; acyl homoserine lactone synthase: QF118_18575.
- Succinate semialdehyde <=> 2,4-Dihydroxyhept-2-enedioate. Succinate semialdehyde + Pyruvate <=> 2,4-Dihydroxyhept-2-enedioate (R01647, EC 4.1.2.52). Catalysed by 4-hydroxy-2-oxoheptanedioate aldolase: QF118_02720, QF118_04125.
- 2-Hydroxy-6-oxoocta-2,4,7-trienoate <=> 3-Vinylcatechol. 3-Vinylcatechol + Oxygen <=> 2-Hydroxy-6-oxoocta-2,4,7-trienoate (R05404, EC 1.13.11.2). Catalysed by catechol 2,3-dioxygenase: QF118_00585.
- 2-Methylpropanoyl-CoA <=> 2-Methylprop-2-enoyl-CoA. 2-Methylpropanoyl-CoA + Acceptor <=> 2-Methylprop-2-enoyl-CoA + Reduced acceptor (R02661, EC 1.3.8.7). Catalysed by acyl-CoA dehydrogenase: QF118_08970, QF118_10380, QF118_18550.
- 2-Methylprop-2-enoyl-CoA <=> (S)-3-Hydroxyisobutyryl-CoA. 2-Methylprop-2-enoyl-CoA + H2O <=> (S)-3-Hydroxyisobutyryl-CoA (R04224, EC 4.2.1.17). Catalysed by 3-hydroxyacyl-CoA dehydrogenase / enoyl-CoA hydratase / 3-hydroxybutyryl-CoA epimerase: QF118_08940.
- (S)-3-Hydroxyisobutyrate <=> (S)-Methylmalonate semialdehyde. (S)-3-Hydroxyisobutyrate + NAD+ <=> (S)-Methylmalonate semialdehyde + NADH + H+ (R05066, EC 1.1.1.31). Catalysed by 3-hydroxyisobutyrate dehydrogenase: QF118_10260.
- (S)-Methylmalonate semialdehyde <=> Propanoyl-CoA. (S)-Methylmalonate semialdehyde + CoA + NAD+ <=> Propanoyl-CoA + CO2 + NADH + H+ (R00935, EC 1.2.1.27). Catalysed by malonate-semialdehyde dehydrogenase (acetylating) / methylmalonate-semialdehyde dehydrogenase: QF118_13905.
- (S)-Methylmalonate semialdehyde <=> Methylmalonate. (S)-Methylmalonate semialdehyde + NAD+ + H2O <=> Methylmalonate + NADH + H+ (R03869, EC 1.2.1.3). Catalysed by aldehyde dehydrogenase (NAD+): QF118_00245, QF118_02130, QF118_04765.
- (S)-Methylmalonate semialdehyde <=> L-3-Aminoisobutanoate. L-3-Aminoisobutanoate + 2-Oxoglutarate <=> (S)-Methylmalonate semialdehyde + L-Glutamate (R04188, EC 2.6.1.22). Catalysed by 4-aminobutyrate aminotransferase / (S)-3-amino-2-methylpropionate transaminase / 5-aminovalerate transaminase: gabT.
- D-Phenylalanine <=> Phenylpyruvate. D-Phenylalanine + H2O + Quinone <=> Phenylpyruvate + Ammonia + Hydroquinone (R01374, EC 1.4.5.1). Catalysed by D-amino-acid dehydrogenase: QF118_09355.
- Phenylpyruvate <=> 2-Hydroxyphenylacetate. Phenylpyruvate + Oxygen <=> 2-Hydroxyphenylacetate + CO2 (R01372, EC 1.13.11.27). Catalysed by 4-hydroxyphenylpyruvate dioxygenase: hppD.
- D-Phenylalanine <=> Phenylpyruvate. D-Phenylalanine + 2-Oxoglutarate <=> Phenylpyruvate + D-Glutamate (R01582, EC 2.6.1.21). Catalysed by D-alanine transaminase: QF118_05645.
- 2-Phenylacetamide <=> Phenylacetic acid. 2-Phenylacetamide + H2O <=> Phenylacetic acid + Ammonia (R02540, EC 3.5.1.4). Catalysed by amidase: QF118_04780, QF118_07105.
- 2,5-Dihydroxybenzoate <=> Maleylpyruvate. 2,5-Dihydroxybenzoate + Oxygen <=> Maleylpyruvate (R02656, EC 1.13.11.4). Catalysed by gentisate 1,2-dioxygenase: QF118_04205.
- Maleylpyruvate <=> 3-Fumarylpyruvate (R03868, EC 5.2.1.4). Catalysed by maleylpyruvate isomerase: QF118_04200.
- 3-Fumarylpyruvate <=> Fumarate + Pyruvate. 3-Fumarylpyruvate + H2O <=> Fumarate + Pyruvate (R01085, EC 3.7.1.20). Catalysed by fumarylpyruvate hydrolase: QF118_04215.
- L-Phenylalanine <=> 2-Phenylacetamide. L-Phenylalanine + Oxygen <=> 2-Phenylacetamide + CO2 (R00698, EC 1.11.1.21). Catalysed by catalase-peroxidase: katG (QF118_08545).
- L-Phenylalanine <=> Phenethylamine. L-Phenylalanine <=> Phenethylamine + CO2 (R00699, EC 4.1.1.28). Catalysed by aromatic-L-amino-acid/L-tryptophan decarboxylase: QF118_16585.
- (S)-4-Hydroxymandelate <=> 4-Hydroxyphenylglyoxylate. (S)-4-Hydroxymandelate + Oxygen <=> 4-Hydroxyphenylglyoxylate + Hydrogen peroxide (R06633, EC 1.1.3.46). Catalysed by 4-hydroxymandelate oxidase: QF118_14825.
- Mandelonitrile <=> Prunasin. Prunasin + H2O <=> Mandelonitrile + D-Glucose (R02558, EC 3.2.1.21). Catalysed by beta-glucosidase: QF118_13995.
- Prunasin <=> Amygdalin. Prunasin + D-Glucose <=> Amygdalin + H2O (R02985, EC 3.2.1.21). Catalysed by beta-glucosidase: QF118_13995.
- Quercetin <=> Isoquercitrin. Isoquercitrin + H2O <=> Quercetin + beta-D-Glucose (R13065, EC 3.2.1.21). Catalysed by beta-glucosidase: QF118_13995.
- Ferulate <=> Feruloyl-CoA. Ferulate + CoA + ATP <=> Feruloyl-CoA + Products of ATP breakdown (R05744, EC 6.2.1.34). Catalysed by trans-feruloyl-CoA synthase: QF118_10470.
- 4-Coumaryl alcohol <=> p-Hydroxyphenyl lignin (R04007, EC 1.11.1.21). Catalysed by catalase-peroxidase: katG.
- Coniferyl alcohol <=> Guaiacyl lignin (R02596, EC 1.11.1.21). Catalysed by catalase-peroxidase: katG.
- Sinapyl alcohol <=> Syringyl lignin (R03919, EC 1.11.1.21). Catalysed by catalase-peroxidase: katG.
- Itaconate <=> Itaconyl-CoA. ATP + Itaconate + CoA <=> ADP + Orthophosphate + Itaconyl-CoA (R02404, EC 6.2.1.5). Catalysed by succinyl-CoA synthetase alpha subunit: sucD; succinyl-CoA synthetase beta subunit: sucC.
- 2-Deoxy-5-keto-D-gluconic acid 6-phosphate <=> 2-Deoxy-5-keto-D-gluconic acid. 2-Deoxy-5-keto-D-gluconic acid + ATP <=> 2-Deoxy-5-keto-D-gluconic acid 6-phosphate + ADP (R05661, EC 2.7.1.92). Catalysed by 5-dehydro-2-deoxygluconokinase: iolC (QF118_01875).
- D-Ribulose 5-phosphate <=> D-Ribulose. ATP + D-Ribulose <=> ADP + D-Ribulose 5-phosphate (R01526, EC 2.7.1.47). Catalysed by D-ribulokinase: QF118_04140.
- GTP <=> GMP. GTP + H2O <=> GMP + Diphosphate (R00426, EC 3.6.1.9). Catalysed by nucleoside triphosphate diphosphatase: mazG.
- GTP <=> Guanosine 3'-diphosphate 5'-triphosphate. ATP + GTP <=> AMP + Guanosine 3'-diphosphate 5'-triphosphate (R00429, EC 2.7.6.5). Catalysed by GTP diphosphokinase / guanosine-3',5'-bis(diphosphate) 3'-diphosphatase: QF118_05185.
- Guanosine 3'-diphosphate 5'-triphosphate <=> Guanosine 3',5'-bis(diphosphate). Guanosine 3'-diphosphate 5'-triphosphate + H2O <=> Guanosine 3',5'-bis(diphosphate) + Orthophosphate (R03409, EC 3.6.1.11, 3.6.1.40). Catalysed by exopolyphosphatase / guanosine-5'-triphosphate,3'-diphosphate pyrophosphatase: QF118_09825, QF118_13500.
- Guanosine 3',5'-bis(diphosphate) <=> GDP. Guanosine 3',5'-bis(diphosphate) + H2O <=> GDP + Diphosphate (R00336, EC 3.1.7.2). Catalysed by GTP diphosphokinase / guanosine-3',5'-bis(diphosphate) 3'-diphosphatase: QF118_05185.
- GDP <=> GTP. GTP + Pyruvate <=> GDP + Phosphoenolpyruvate (R00430, EC 2.7.1.40). Catalysed by pyruvate kinase: pyk.
- Guanine <=> GMP. GMP + Diphosphate <=> Guanine + 5-Phospho-alpha-D-ribose 1-diphosphate (R01229, EC 2.4.2.22, 2.4.2.8). Catalysed by hypoxanthine phosphoribosyltransferase: hpt (QF118_14495); xanthine phosphoribosyltransferase: gpt (QF118_13435).
- Xanthine <=> Xanthosine 5'-phosphate. Xanthosine 5'-phosphate + Diphosphate <=> Xanthine + 5-Phospho-alpha-D-ribose 1-diphosphate (R02142, EC 2.4.2.22, 2.4.2.8). Catalysed by hypoxanthine phosphoribosyltransferase: hpt; xanthine phosphoribosyltransferase: gpt.
- Xanthosine 5'-phosphate <=> Xanthosine. Xanthosine 5'-phosphate + H2O <=> Xanthosine + Orthophosphate (R02719, EC 3.1.3.5). Catalysed by 5'/3'-nucleotidase: surE; 5'-nucleotidase / UDP-sugar diphosphatase: QF118_08040.
- Xanthosine <=> Xanthine. Xanthosine + Orthophosphate <=> Xanthine + alpha-D-Ribose 1-phosphate (R02297, EC 2.4.2.1). Catalysed by purine-nucleoside phosphorylase: deoD.
- dGTP <=> dGMP. dGTP + H2O <=> dGMP + Diphosphate (R01855, EC 3.6.1.-). Catalysed by XTP/dITP diphosphohydrolase: rdgB (QF118_03280).
- dGTP <=> Deoxyguanosine. dGTP + H2O <=> Deoxyguanosine + Triphosphate (R01856, EC 3.1.5.1). Catalysed by dGTPase: QF118_12430.
- Deoxyguanosine <=> dGMP. dGMP + H2O <=> Deoxyguanosine + Orthophosphate (R01968, EC 3.1.3.5, 3.1.3.89). Catalysed by 5'/3'-nucleotidase: surE; 5'-nucleotidase: QF118_03085; 5'-nucleotidase / UDP-sugar diphosphatase: QF118_08040.
- Deoxyguanosine <=> Guanine. Deoxyguanosine + Orthophosphate <=> Guanine + 2-Deoxy-D-ribose 1-phosphate (R01969, EC 2.4.2.1). Catalysed by purine-nucleoside phosphorylase: deoD.
- Dihydrofolate <=> Folate. Dihydrofolate + NAD+ <=> Folate + NADH + H+ (R02235, EC 1.5.1.3). Catalysed by dihydrofolate reductase: QF118_07760.
- Folate <=> Tetrahydrofolate. Tetrahydrofolate + 2 NAD+ <=> Folate + 2 NADH + 2 H+ (R00937, EC 1.5.1.3). Catalysed by dihydrofolate reductase: QF118_07760.
- Folinic acid <=> 5,10-Methenyltetrahydrofolate. ATP + Folinic acid + H+ <=> ADP + Orthophosphate + 5,10-Methenyltetrahydrofolate (R02301, EC 6.3.3.2). Catalysed by 5-formyltetrahydrofolate cyclo-ligase: QF118_15940.
- Tetrahydrofolate <=> 10-Formyltetrahydrofolate. L-Methionyl-tRNA + 10-Formyltetrahydrofolate <=> Tetrahydrofolate + N-Formylmethionyl-tRNA (R03940, EC 2.1.2.9). Catalysed by methionyl-tRNA formyltransferase: fmt (QF118_05270).
- Tetrahydrofolate <=> 5,10-Methenyltetrahydrofolate. 5'-Phosphoribosylglycinamide + 5,10-Methenyltetrahydrofolate + H2O <=> 5'-Phosphoribosyl-N-formylglycinamide + Tetrahydrofolate (R04326, EC 2.1.2.2). Catalysed by phosphoribosylglycinamide formyltransferase 1: purN.
- Folate <=> Tetrahydrofolate. Tetrahydrofolate + 2 NADP+ <=> Folate + 2 NADPH + 2 H+ (R00940, EC 1.5.1.3). Catalysed by dihydrofolate reductase: QF118_07760.
- Dihydrofolate <=> Folate. Dihydrofolate + NADP+ <=> Folate + NADPH + H+ (R02236, EC 1.5.1.3). Catalysed by dihydrofolate reductase: QF118_07760.
- L-Methionine <=> Methanethiol. O-Acetyl-L-homoserine + Methanethiol <=> L-Methionine + Acetate (R00651, EC 2.5.1.49). Catalysed by O-acetylhomoserine (thiol)-lyase: QF118_09690.
- Thiosulfate <=> Sulfite. Thiosulfate + Cyanide ion <=> Sulfite + Thiocyanate (R01931, EC 2.8.1.1). Catalysed by thiosulfate/3-mercaptopyruvate sulfurtransferase: sseA.
- AMP <=> Adenine. AMP + H2O <=> Adenine + D-Ribose 5-phosphate (R00182, EC 3.2.2.4). Catalysed by AMP nucleosidase: QF118_18820.
- Adenosine <=> Adenine. Adenosine + Orthophosphate <=> Adenine + alpha-D-Ribose 1-phosphate (R01561, EC 2.4.2.1). Catalysed by purine-nucleoside phosphorylase: deoD; purine-nucleoside/S-methyl-5'-thioadenosine phosphorylase / adenosine deaminase: pgeF.
- AMP <=> Adenine. AMP + Diphosphate <=> Adenine + 5-Phospho-alpha-D-ribose 1-diphosphate (R00190, EC 2.4.2.7). Catalysed by adenine phosphoribosyltransferase: QF118_16380.
- ATP <=> AMP. ATP + H2O <=> AMP + Diphosphate (R00087, EC 3.6.1.9). Catalysed by nucleoside triphosphate diphosphatase: mazG.
- dATP <=> dADP. dATP + Pyruvate <=> dADP + Phosphoenolpyruvate (R01138, EC 2.7.1.40). Catalysed by pyruvate kinase: pyk.
- dADP <=> dAMP. ATP + dAMP <=> ADP + dADP (R01547, EC 2.7.4.3). Catalysed by adenylate kinase: QF118_06780, QF118_10550.
- dAMP <=> Deoxyadenosine. dAMP + H2O <=> Deoxyadenosine + Orthophosphate (R02088, EC 3.1.3.5, 3.1.3.89). Catalysed by 5'/3'-nucleotidase: surE; 5'-nucleotidase: QF118_03085; 5'-nucleotidase / UDP-sugar diphosphatase: QF118_08040.
- Deoxyadenosine <=> Deoxyinosine. Deoxyadenosine + H2O <=> Deoxyinosine + Ammonia (R02556, EC 3.5.4.4). Catalysed by adenosine deaminase: QF118_08175.
- Deoxyadenosine <=> Adenine. Deoxyadenosine + Orthophosphate <=> Adenine + 2-Deoxy-D-ribose 1-phosphate (R02557, EC 2.4.2.1). Catalysed by purine-nucleoside phosphorylase: deoD.
- Sulfite <=> Sulfate. Sulfite + Quinone + H2O <=> Sulfate + Hydroquinone (R11487, EC 1.8.5.6). Catalysed by sulfite dehydrogenase (quinone) subunit SoeA: QF118_02520; sulfite dehydrogenase (quinone) subunit SoeB: QF118_02510; sulfite dehydrogenase (quinone) subunit SoeC: QF118_02505.
- L-Methionine <=> L-Methionine S-oxide. L-Methionine + Thioredoxin disulfide + H2O <=> L-Methionine S-oxide + Thioredoxin (R02025, EC 1.8.4.14). Catalysed by L-methionine (R)-S-oxide reductase: QF118_00280.
- Cob(I)yrinate a,c diamide <=> Adenosyl cobyrinate a,c diamide. Cob(I)yrinate a,c diamide + ATP <=> Adenosyl cobyrinate a,c diamide + Triphosphate (R05220, EC 2.5.1.17). Catalysed by cob(I)alamin adenosyltransferase: QF118_06505.
- 1-(5'-Phosphoribosyl)-5-amino-4-imidazolecarboxamide <=> 5-Amino-4-imidazolecarboxyamide. 1-(5'-Phosphoribosyl)-5-amino-4-imidazolecarboxamide + Diphosphate <=> 5-Amino-4-imidazolecarboxyamide + 5-Phospho-alpha-D-ribose 1-diphosphate (R04378, EC 2.4.2.7). Catalysed by adenine phosphoribosyltransferase: QF118_16380.
- Hypoxanthine <=> Adenine. Adenine + H2O <=> Hypoxanthine + Ammonia (R01244, EC 3.5.4.2). Catalysed by adenine deaminase: ade (QF118_05300).
- Hypoxanthine <=> Deoxyinosine. Deoxyinosine + Orthophosphate <=> Hypoxanthine + 2-Deoxy-D-ribose 1-phosphate (R02748, EC 2.4.2.1). Catalysed by purine-nucleoside phosphorylase: deoD.
- IMP <=> Hypoxanthine. IMP + Diphosphate <=> Hypoxanthine + 5-Phospho-alpha-D-ribose 1-diphosphate (R01132, EC 2.4.2.8). Catalysed by hypoxanthine phosphoribosyltransferase: hpt.
- Dimethylallyl diphosphate <=> tRNA containing 6-isopentenyladenosine. Dimethylallyl diphosphate + tRNA adenine <=> Diphosphate + tRNA containing 6-isopentenyladenosine (R01122, EC 2.5.1.75). Catalysed by tRNA dimethylallyltransferase: miaA (QF118_12720).
- D-Fructose <=> D-Fructose 6-phosphate. ATP + D-Fructose <=> ADP + D-Fructose 6-phosphate (R00760, EC 2.7.1.4). Catalysed by fructokinase: QF118_07015.
- D-Fructose 1-phosphate <=> Glycerone phosphate. D-Fructose 1-phosphate <=> Glycerone phosphate + D-Glyceraldehyde (R02568, EC 4.1.2.13). Catalysed by fructose-bisphosphate aldolase, class I: QF118_14370; fructose-bisphosphate aldolase, class II: QF118_01865.
- D-Mannose <=> D-Mannose 6-phosphate. Protein N(pi)-phospho-L-histidine + D-Mannose <=> Protein histidine + D-Mannose 6-phosphate (R02630, EC 2.7.1.191). Catalysed by mannose PTS system EIIA component: QF118_06430.
- alpha-D-Glucose <=> beta-D-Glucose (R01602, EC 5.1.3.3). Catalysed by aldose 1-epimerase: QF118_01990.
- beta-D-Glucose <=> beta-D-Glucose 6-phosphate. ATP + beta-D-Glucose <=> ADP + beta-D-Glucose 6-phosphate (R01600, EC 2.7.1.2). Catalysed by glucokinase: QF118_14000.
- CTP <=> CMP. CTP + H2O <=> CMP + Diphosphate (R00515, EC 3.6.1.9, 3.6.1.-). Catalysed by nucleoside triphosphate diphosphatase: mazG; nucleoside triphosphate pyrophosphatase: QF118_03240, QF118_16285.
- CMP <=> Cytidine. CMP + H2O <=> Cytidine + Orthophosphate (R00511, EC 3.1.3.5). Catalysed by 5'/3'-nucleotidase: surE; 5'-nucleotidase / UDP-sugar diphosphatase: QF118_08040.
- Cytidine <=> Uridine. Cytidine + H2O <=> Uridine + Ammonia (R01878, EC 3.5.4.5). Catalysed by cytidine deaminase: QF118_04570, QF118_08160.
- Uracil <=> Pseudouridine 5'-phosphate. Uracil + D-Ribose 5-phosphate <=> Pseudouridine 5'-phosphate + H2O (R01055, EC 4.2.1.70). Catalysed by pseudouridylate synthase: QF118_12960.
- CDP <=> CMP. ATP + CMP <=> ADP + CDP (R00512, EC 2.7.4.25). Catalysed by CMP/dCMP kinase: QF118_07875.
- dCTP <=> dUTP. dCTP + H2O <=> dUTP + Ammonia (R02325, EC 3.5.4.13). Catalysed by dCTP deaminase: QF118_12475.
- dUDP <=> dUMP. ATP + dUMP <=> ADP + dUDP (R02098, EC 2.7.4.9). Catalysed by dTMP kinase: tmk.
- D-Lysine <=> 6-Amino-2-oxohexanoate. D-Lysine + 2-Oxo acid <=> 6-Amino-2-oxohexanoate + D-Amino acid (R02851, EC 2.6.1.21). Catalysed by D-alanine transaminase: QF118_05645.
- L-Serine <=> Dehydroalanine. L-Serine <=> Dehydroalanine + H2O (R00590, EC 4.3.1.17). Catalysed by L-serine dehydratase: QF118_09900.
- L-Serine <=> 5,10-Methylenetetrahydromethanopterin. L-Serine + 5,6,7,8-Tetrahydromethanopterin <=> 5,10-Methylenetetrahydromethanopterin + Glycine + H2O (R09099, EC 2.1.2.1). Catalysed by glycine hydroxymethyltransferase: glyA, QF118_18610.
- N-Acetyl-D-glucosamine <=> N-Acetyl-alpha-D-glucosamine 1-phosphate. N-Acetyl-D-glucosamine + ATP <=> N-Acetyl-alpha-D-glucosamine 1-phosphate + ADP (R08968, EC 2.7.1.162, 2.7.1.-). Catalysed by N-acetylmuramate 1-kinase: QF118_03120.
- Chitobiose <=> N-Acetyl-D-glucosamine. Chitobiose + H2O <=> 2 N-Acetyl-D-glucosamine (R00022, EC 3.2.1.52). Catalysed by beta-N-acetylhexosaminidase: QF118_12455.
- Uroporphyrinogen I <=> Coproporphyrinogen I. Uroporphyrinogen I <=> Coproporphyrinogen I + 4 CO2 (R04972, EC 4.1.1.37). Catalysed by uroporphyrinogen decarboxylase: hemE.
- Heme <=> Heme O. Heme + H2O + trans,trans-Farnesyl diphosphate <=> Heme O + Diphosphate (R07411, EC 2.5.1.141). Catalysed by heme o synthase: cyoE (QF118_16435).
- Heme O <=> Heme A. Heme O + H2O + 2 Acceptor <=> Heme A + 2 Reduced acceptor (R07412, EC 1.17.99.9). Catalysed by heme a synthase: QF118_13570.
- Hydroxyproline <=> L-1-Pyrroline-3-hydroxy-5-carboxylate. Hydroxyproline + NAD+ <=> L-1-Pyrroline-3-hydroxy-5-carboxylate + NADH + H+ (R03291, EC 1.5.1.2). Catalysed by pyrroline-5-carboxylate reductase: proC.
- Hydroxyproline <=> L-1-Pyrroline-3-hydroxy-5-carboxylate. Hydroxyproline + NADP+ <=> L-1-Pyrroline-3-hydroxy-5-carboxylate + NADPH + H+ (R03293, EC 1.5.1.2). Catalysed by pyrroline-5-carboxylate reductase: proC.
- alpha-D-Ribose 1-phosphate <=> D-Ribose 5-phosphate (R01057, EC 5.4.2.2, 5.4.2.7). Catalysed by phosphoglucomutase: QF118_14005; phosphopentomutase: QF118_08170.
- UMP <=> UTP. UTP + H2O <=> UMP + Diphosphate (R00662, EC 3.6.1.9, 3.6.1.-). Catalysed by nucleoside triphosphate diphosphatase: mazG; nucleoside triphosphate pyrophosphatase: QF118_03240, QF118_16285.
- UMP <=> Uridine. UMP + H2O <=> Uridine + Orthophosphate (R00963, EC 3.1.3.5). Catalysed by 5'/3'-nucleotidase: surE; 5'-nucleotidase / UDP-sugar diphosphatase: QF118_08040.
- UMP <=> Uracil. UMP + Diphosphate <=> Uracil + 5-Phospho-alpha-D-ribose 1-diphosphate (R00966, EC 2.4.2.9). Catalysed by uracil phosphoribosyltransferase: upp (QF118_08180).
- Thiamin diphosphate <=> Thiamin monophosphate. Thiamin diphosphate + H2O <=> Thiamin monophosphate + Orthophosphate (R00615, EC 3.6.1.-). Catalysed by ribosome biogenesis GTPase / thiamine phosphate phosphatase: rsgA.
- Thiamin diphosphate <=> Thiamin triphosphate. Thiamin diphosphate + ADP <=> Thiamin triphosphate + AMP (R11319, EC 2.7.4.3). Catalysed by adenylate kinase: QF118_06780, QF118_10550.
- Inositol 1-phosphate <=> myo-Inositol. Inositol 1-phosphate + H2O <=> myo-Inositol + Orthophosphate (R01185, EC 3.1.3.25). Catalysed by myo-inositol-1(or 4)-monophosphatase: QF118_00465, QF118_07825.
